Lipoic acid metabolism - Pandoraea pnomenusa 3kgm
KEGG pathway ppk00785
Organism: Pandoraea pnomenusa 3kgm (Prokaryotes > Bacteria > Betaproteobacteria > Pandoraea)
Derived from the reference map by orthology, which does not show that the pathway is active here.
Class: Metabolism > Metabolism of cofactors and vitamins

Pyruvate oxidation, pyruvate => acetyl-CoA (module M00307, complete in this genome):
Step 1: Pyruvate + Thiamin diphosphate => 2-(alpha-Hydroxyethyl)thiamine diphosphate. Pyruvate + Thiamin diphosphate <=> 2-(alpha-Hydroxyethyl)thiamine diphosphate + CO2 (R00014, EC 1.2.4.1). Catalysed by pyruvate dehydrogenase E1 component: aceE (U875_03000), aceE (U875_14395).
Step 2: 2-(alpha-Hydroxyethyl)thiamine diphosphate + Enzyme N6-(lipoyl)lysine <=> [Dihydrolipoyllysine-residue acetyltransferase] S-acetyldihydrolipoyllysine + Thiamin diphosphate (R03270, EC 1.2.4.1). Catalysed by pyruvate dehydrogenase E1 component: aceE.
Step 3: [Dihydrolipoyllysine-residue acetyltransferase] S-acetyldihydrolipoyllysine => Acetyl-CoA + Enzyme N6-(dihydrolipoyl)lysine. Acetyl-CoA + Enzyme N6-(dihydrolipoyl)lysine <=> CoA + [Dihydrolipoyllysine-residue acetyltransferase] S-acetyldihydrolipoyllysine (R02569, EC 2.3.1.12). Catalysed by pyruvate dehydrogenase E2 component (dihydrolipoyllysine-residue acetyltransferase): U875_14390.
* Alternative to steps 1-3: Pyruvate => Acetyl-CoA. Pyruvate + CoA + NAD+ <=> Acetyl-CoA + CO2 + NADH + H+ (R00209, EC 1.2.1.104). Catalysed by pyruvate dehydrogenase E1 component: aceE; dihydrolipoyl dehydrogenase: U875_09845, U875_14380; pyruvate dehydrogenase E2 component (dihydrolipoyllysine-residue acetyltransferase): U875_14390.
Step 4: Enzyme N6-(dihydrolipoyl)lysine <=> Enzyme N6-(lipoyl)lysine. Enzyme N6-(dihydrolipoyl)lysine + NAD+ <=> Enzyme N6-(lipoyl)lysine + NADH + H+ (R07618, EC 1.8.1.4). Catalysed by dihydrolipoyl dehydrogenase: U875_09845, U875_14380.

Lipoic acid biosynthesis, plants and bacteria, octanoyl-ACP => dihydrolipoyl-E2/H (module M00881, complete in this genome):
Step 1: Octanoyl-[acp] => [Lipoyl-carrier protein E2]-N6-octanoyl-L-lysine. Octanoyl-[acp] + Lipoyl-carrier protein E2 <=> [Lipoyl-carrier protein E2]-N6-octanoyl-L-lysine + Acyl-carrier protein (R12427, EC 2.3.1.181). Catalysed by lipoyl(octanoyl) transferase: U875_21365.
Step 2: [Lipoyl-carrier protein E2]-N6-octanoyl-L-lysine => Enzyme N6-(dihydrolipoyl)lysine. [Lipoyl-carrier protein E2]-N6-octanoyl-L-lysine + [Fe-S] cluster scaffold protein carrying a [4Fe-4S]2+ cluster + 2 S-Adenosyl-L-methionine + 2 Reduced [2Fe-2S] ferredoxin + 8 H+ <=> Enzyme N6-(dihydrolipoyl)lysine + [Fe-S] cluster scaffold protein + 2 Hydrogen sulfide + 4 Fe2+ + 2 L-Methionine + 2 5'-Deoxyadenosine + 2 Oxidized [2Fe-2S] ferredoxin (R12423, EC 2.8.1.8). Catalysed by lipoyl synthase: U875_21360.
Step 3: From the substrate of step 1: Octanoyl-[acp] => [Glycine cleavage system H]-N6-octanoyl-L-lysine. Octanoyl-[acp] + Glycine cleavage system H <=> [Glycine cleavage system H]-N6-octanoyl-L-lysine + Acyl-carrier protein (R12428, EC 2.3.1.181). Catalysed by lipoyl(octanoyl) transferase: U875_21365.
Step 4: [Glycine cleavage system H]-N6-octanoyl-L-lysine => Dihydrolipoylprotein. [Glycine cleavage system H]-N6-octanoyl-L-lysine + [Fe-S] cluster scaffold protein carrying a [4Fe-4S]2+ cluster + 2 S-Adenosyl-L-methionine + 2 Reduced [2Fe-2S] ferredoxin + 8 H+ <=> Dihydrolipoylprotein + [Fe-S] cluster scaffold protein + 2 Hydrogen sulfide + 4 Fe2+ + 2 L-Methionine + 2 5'-Deoxyadenosine + 2 Oxidized [2Fe-2S] ferredoxin (R12424, EC 2.8.1.8). Catalysed by lipoyl synthase: U875_21360.

Glycine cleavage system (module M00621, complete in this genome):
Step 1: Glycine + Lipoylprotein <=> [Protein]-S8-aminomethyldihydrolipoyllysine + CO2 (R03425, EC 1.4.4.2). Catalysed by glycine cleavage system P protein (glycine dehydrogenase): U875_24275.
Step 2: [Protein]-S8-aminomethyldihydrolipoyllysine + Tetrahydrofolate <=> Dihydrolipoylprotein + 5,10-Methylenetetrahydrofolate + Ammonia (R04125, EC 2.1.2.10). Catalysed by glycine cleavage system T protein (aminomethyltransferase): U875_24265.
Step 3: Dihydrolipoylprotein <=> Lipoylprotein. Dihydrolipoylprotein + NAD+ <=> Lipoylprotein + NADH + H+ (R03815, EC 1.8.1.4). Catalysed by dihydrolipoyl dehydrogenase: U875_09845, U875_14380.
Step 4: From the substrate of step 2: Glycine + Tetrahydrofolate => Ammonia + 5,10-Methylenetetrahydrofolate. Glycine + Tetrahydrofolate + NAD+ <=> 5,10-Methylenetetrahydrofolate + Ammonia + CO2 + NADH + H+ (R01221, EC 1.4.1.27). Catalysed by glycine cleavage system P protein (glycine dehydrogenase): U875_24275; dihydrolipoyl dehydrogenase: U875_09845, U875_14380; glycine cleavage system T protein (aminomethyltransferase): U875_24265; glycine cleavage system H protein: U875_24270.

Further reactions:
* 2-Oxoglutarate + Thiamin diphosphate => 3-Carboxy-1-hydroxypropyl-ThPP. 2-Oxoglutarate + Thiamin diphosphate <=> 3-Carboxy-1-hydroxypropyl-ThPP + CO2 (R00621, EC 1.2.4.2). Catalysed by 2-oxoglutarate dehydrogenase E1 component: sucA (U875_09835).
* 3-Carboxy-1-hydroxypropyl-ThPP + Enzyme N6-(lipoyl)lysine <=> [Dihydrolipoyllysine-residue succinyltransferase] S-succinyldihydrolipoyllysine + Thiamin diphosphate (R03316, EC 1.2.4.2). Catalysed by 2-oxoglutarate dehydrogenase E1 component: sucA.
* [Dihydrolipoyllysine-residue succinyltransferase] S-glutaryldihydrolipoyllysine => Enzyme N6-(dihydrolipoyl)lysine + Glutaryl-CoA. Glutaryl-CoA + Enzyme N6-(dihydrolipoyl)lysine <=> CoA + [Dihydrolipoyllysine-residue succinyltransferase] S-glutaryldihydrolipoyllysine (R02571, EC 2.3.1.61). Catalysed by 2-oxoglutarate dehydrogenase E2 component (dihydrolipoamide succinyltransferase): U875_09840.
* [Dihydrolipoyllysine-residue succinyltransferase] S-succinyldihydrolipoyllysine => Succinyl-CoA + Enzyme N6-(dihydrolipoyl)lysine. Succinyl-CoA + Enzyme N6-(dihydrolipoyl)lysine <=> CoA + [Dihydrolipoyllysine-residue succinyltransferase] S-succinyldihydrolipoyllysine (R02570, EC 2.3.1.61). Catalysed by 2-oxoglutarate dehydrogenase E2 component (dihydrolipoamide succinyltransferase): U875_09840.

Modules complete in this genome:
* Glycine cleavage system (M00621)
* Pyruvate oxidation, pyruvate => acetyl-CoA (M00307)
* Lipoic acid biosynthesis, plants and bacteria, octanoyl-ACP => dihydrolipoyl-E2/H (M00881)
